One subsystem of 272634.6 (emmamglass/PATHGENN), a genome-scale metabolic model of Mycoplasmoides pneumoniae M129: 5 reactions and 5 genes.
The model file names no subsystems; reactions are grouped by the subsystem or pathway that their identifiers have in BiGG, VMH, KEGG or MetaCyc, so a group may be only a fragment of its pathway.
Gene identifiers with a prefix, such as ptp:RCA23_c24450, appear to be sequence matches in KEGG and can belong to other species.

- Creatine + H2O -> Urea + Sarcosine in the cytosol. Creatine amidinohydrolase (EC 3.5.3.3), encoded by ptp:RCA23_c24450 or mamo:A6B35_32655.
- NADPH + 4-Phospho-L-aspartate + H+ <-> L-Aspartate4-semialdehyde + NADP + Phosphate in the cytosol. Aspartate-Semialdehyde Dehydrogenase (EC 1.2.1.11), encoded by kci:CKCE_0405.
- L-Serine + Tetrahydrofolate <-> Glycine + 5-10-Methylenetetrahydrofolate + H2O in the cytosol. 5,10-Methylenetetrahydrofolate:glycine hydroxymethyltransferase (EC 2.1.2.1), encoded by mpn:MPN576.
- Dihydrolipolprotein + NAD <-> Lipoylprotein + NADH + H+ in the cytosol. dihydrolipoylprotein:NAD+ oxidoreductase (EC 1.8.1.4), encoded by mpn:MPN390.
- H2O + NAD + Betaine aldehyde <-> BET + NADH + 2 H+ in the cytosol. BADH (EC 1.2.1.8), no gene assigned.

Genes: ptp:RCA23_c24450, mamo:A6B35_32655, kci:CKCE_0405, mpn:MPN576, mpn:MPN390

Subsystem: Glycine, serine and threonine metabolism